One subsystem of 1807500.0 (lanl/friendlyNets), a genome-scale metabolic model of Branchiibius sp. NY16-3462-2: 8 reactions and 8 genes.
The model file names no subsystems; reactions are grouped by the subsystem or pathway that their identifiers have in BiGG, VMH, KEGG or MetaCyc, so a group may be only a fragment of its pathway.

reaction | equation | compartment | EC | gene rule | PMID
5-methyltetrahydrofolate:NADP+ oxidoreductase | 5-Methyltetrahydrofolate + NADP <-> 5-10-Methylenetetrahydrofolate + NADPH + H+ | cytosol | 1.5.1.20 | KYH44047.1 | -
5,10-methylenetetrahydrofolate:NADP+ oxidoreductase | NADP + 5-10-Methylenetetrahydrofolate <-> 5-10-Methenyltetrahydrofolate + NADPH | cytosol | 1.5.1.5 | KYH43111.1 | -
5,10-Methenyltetrahydrofolate 5-hydrolase(decyclizing) | H2O + 5-10-Methenyltetrahydrofolate <-> H+ + 10-Formyltetrahydrofolate | cytosol | 3.5.4.9 | KYH43111.1 | -
rxn03005 | N-Formyl-GAR + 2 H+ + Tetrahydrofolate <-> GAR + H2O + 5-10-Methenyltetrahydrofolate | cytosol | 2.1.2.2 | KYH43092.1 | -
S-Aminomethyldihydrolipoylprotein:(6S)-tetrahydrofolate aminomethyltransferase (ammonia-forming) | H2O + 5-10-Methenyltetrahydrofolate <-> H+ + 5-Formyltetrahydrofolate | cytosol | 2.1.2.10 | KYH45828.1 | -
5-Formyltetrahydrofolate cyclo-ligase (ADP-forming) | 5-Formyltetrahydrofolate + ATP -> ADP + Phosphate + 5-10-Methenyltetrahydrofolate | cytosol | 6.3.3.2 | KYH45636.1 | -
5,6,7,8-Tetrahydrofolate:NADP+ oxidoreductase | NADP + Tetrahydrofolate <-> NADPH + H+ + Dihydrofolate | cytosol | 1.5.1.3 | KYH45923.1 or KYH43754.1 or KYH45477.1 | -
Dihydrofolate:NADP+ oxidoreductase | Dihydrofolate + NADP <-> Folate + NADPH + H+ | cytosol | 1.5.1.3 | KYH45923.1 or KYH43754.1 or KYH45477.1 | -

Genes: KYH44047.1, KYH43111.1, KYH45636.1, KYH43092.1, KYH45828.1, KYH45923.1, KYH43754.1, KYH45477.1

Subsystem: One carbon pool by folate